# Biosynthesis of enediyne antibiotics - Streptomyces sp. PBH53
KEGG pathway stpb01059
Organism: Streptomyces sp. PBH53 (Prokaryotes > Bacteria > Actinomycetota > Streptomyces)
Derived from the reference map by orthology, which does not show that the pathway is active here.
Class: Metabolism > Metabolism of terpenoids and polyketides

Enediyne natural products are potent antitumor antibiotics produced by a variety of Actinomycetes. Enediyne has a unique structure consisting of three building blocks: aromatic, sugar and enediyne core. The enediyne core contains two acetylenic groups conjugated to a double bond in a 9- or 10-membered ring, and it is synthesized by an iterative type I polyketide synthase and other tailoring proteins. The 10-membered enediyne such as calicheamicin also contains an allylic trisulfide group, which acts as a trigger for diradical formation. This diagram shows the biosynthesis of C-1027, maduropeptin, neocarzinostatin, kedarcidin and calicheamicin. Some aromatic moieties are synthesized via iterative type I polyketide synthases, and others are derived from chorismate and aromatic amino acids such as tyrosine and azatyrosine. Finally, the aromatic and sugar building blocks are attached to the enediyne core by acyltransferases, condensation enzymes and glucosyltransferases.

## Reactions
* 2-Hydroxy-5-methyl-1-naphthoate => 2,7-Dihydroxy-5-methyl-1-naphthoate. 2-Hydroxy-5-methyl-1-naphthoate + 2 Reduced ferredoxin + 2 H+ + Oxygen <=> 2,7-Dihydroxy-5-methyl-1-naphthoate + 2 Oxidized ferredoxin + H2O (R10796, EC 1.14.15.31). Catalysed by 2-hydroxy-5-methyl-1-naphthoate 7-hydroxylase: QR97_36490, QR97_38055.
* D-Mannose 1-phosphate <=> NDP-D-mannose (R11429). Catalysed by NDP-mannose synthase: QR97_36120.
* NDP-D-mannose <=> NDP-4-oxo-6-deoxy-D-mannose (R11430). Catalysed by NDP-hexose 4,6-dehydratase: QR97_36125.
* NDP-2-amino-4-oxo-2,6-dideoxy-D-galactose <=> NDP-2-amino-2,6-dideoxy-D-galactose (R11433). Catalysed by NDP-hexose 4-ketoreductase: QR97_21740, QR97_36115.

## Compounds on the reference map, across all species
L-Tyrosine; Malonyl-CoA; Chorismate; D-Mannose 1-phosphate; 6-Methylsalicylate; C-1027 Chromophore; Aromatized C-1027 chromophore; dTDP-4-dimethylamino-4,6-dideoxy-5-C-methyl-D-allose; 3,4-Dihydro-7-methoxy-2-methylene-3-oxo-2H-1,4-benzoxazine-5-carbonyl-CoA; (S)-3-Chloro-4,5-dihydroxy-beta-phenylalanyl-[pcp]; 3,4-Dihydro-7-methoxy-2-methylene-3-oxo-2H-1,4-benzoxazine-5-carboxylic acid; Calicheamicin gamma(1)I; Neocarzinostatin chromophore; 2-Amino-2-deoxyisochorismate; 3-(1-Carboxyvinyloxy)anthranilate; (S)-3-Chloro-beta-tyrosyl-[pcp]; 2-Hydroxy-7-methoxy-5-methyl-1-naphthoate; 2-Hydroxy-7-methoxy-5-methyl-1-naphthoyl-CoA; 2-Hydroxy-5-methyl-1-naphthoate; 2,7-Dihydroxy-5-methyl-1-naphthoate; Maduropeptin chromophore; Kedarcidin chromophore; 3,4-Dihydro-2-methylene-3-oxo-2H-1,4-benzoxazine-5-carboxylate; 3,4-Dihydro-7-hydroxy-2-methylene-3-oxo-2H-1,4-benzoxazine-5-carboxylate; (S)-beta-Tyrosine; (S)-beta-Tyrosyl-[pcp]; 3-(4-Hydroxyphenyl)-3-oxopropanoyl-[pcp]; 6-Methylsalicylyl-CoA; 3,6-Dimethylsalicylyl-CoA; NDP-D-mannose; NDP-4-oxo-6-deoxy-D-mannose; NDP-2,6-dideoxy-D-glycero-hex-2-enos-4-ulose; NDP-2-amino-4-oxo-2,6-dideoxy-D-galactose; NDP-2-amino-2,6-dideoxy-D-galactose; NDP-2-methylamino-2,6-dideoxy-D-galactose; 3,6,8-Trihydroxy-2-naphthoate; 3,6,7,8-Tetrahydroxy-2-naphthoate; 3-Hydroxy-6,7,8-trimethoxy-2-naphthoate; 3-Hydroxy-7,8-dimethoxy-6-isopropoxy-2-naphthoate; 3-Hydroxy-7,8-dimethoxy-6-isopropoxy-2-naphthoyl-CoA; Azatyrosine; (R)-2-Aza-beta-tyrosine; (R)-2-Aza-beta-tyrosyl-[pcp]; (R)-2-Aza-3-chloro-beta-tyrosyl-[pcp]; Calicheamicinone; Calicheamicin T0; 4-Deoxy-4-thio-alpha-D-digitoxosyl-calicheamicin T0; Calicheamicin PsAg; Calicheamicin alpha1(I); Calicheamicin alpha3(I); Orsellinate-[acp]; 2-Methoxyorsellinate-[acp]; 5-Iodo-2-methoxyorsellinate-[acp]; 3-Hydroxy-5-iodo-2-methoxyorsellinate-[acp]; 5-Iodo-2,3-dimethoxyorsellinate-[acp]; dTDP-4-hydroxyamino-4,6-dideoxy-alpha-D-glucose; dTDP-4-deoxy-4-thio-alpha-D-digitoxose; dTDP-3-O-methyl-beta-L-rhamnose; dTDP-4-ethylamino-3-O-methyl-2,4-dideoxy-L-threo-pentopyranose; 3-Hydroxyhexadeca-4,6,8,10,12,14-hexaenoyl-[acp]; 1,3,5,7,9,11,13-Pentadecaheptaene; 3-(2-Chloro-3-hydroxy-4-methoxyphenyl)-3-hydroxypropanoyl-[pcp]; dTDP-madurosamine

## Related pathways
* Phenylalanine, tyrosine and tryptophan biosynthesis; Polyketide sugar unit biosynthesis; Pyruvate metabolism
